A KEGG organism pathway
Organism: Vibrio vulnificus MO6-24/O (Prokaryotes > Bacteria > other Gammaproteobacteria > Vibrio)
Genes are placed on KEGG's reference pathway by orthology. The organism may not use every step.
Only part of this genome's gene assignments is listed here. (part 2 of 2)

[Further reactions]
Phosphonoacetaldehyde <=> Acetaldehyde. Phosphonoacetaldehyde + H2O <=> Acetaldehyde + Orthophosphate (R00747, EC 3.11.1.1). Catalysed by phosphonoacetaldehyde hydrolase: VVMO6_03429.
Pyruvate <=> Acetyl-CoA. Pyruvate + CoA + NAD+ <=> Acetyl-CoA + CO2 + NADH + H+ (R00209, EC 1.2.1.104). Catalysed by pyruvate dehydrogenase E1 component: VVMO6_00532; dihydrolipoyl dehydrogenase: VVMO6_00534; pyruvate dehydrogenase E2 component (dihydrolipoyllysine-residue acetyltransferase): VVMO6_00533.
Pyruvate <=> Acetyl-CoA. Acetyl-CoA + Formate <=> CoA + Pyruvate (R00212, EC 2.3.1.54). Catalysed by formate C-acetyltransferase: VVMO6_00971.
Succinate semialdehyde <=> Succinate. Succinate semialdehyde + NAD+ + H2O <=> Succinate + NADH + H+ (R00713, EC 1.2.1.16). Catalysed by succinate-semialdehyde dehydrogenase / glutarate-semialdehyde dehydrogenase: VVMO6_03071.
Succinate semialdehyde <=> Succinate. Succinate semialdehyde + NADP+ + H2O <=> Succinate + NADPH + H+ (R00714, EC 1.2.1.16, 1.2.1.79). Catalysed by succinate-semialdehyde dehydrogenase / glutarate-semialdehyde dehydrogenase: VVMO6_03071.
L-Glutamate <=> L-Glutamine. 2 L-Glutamate + NADP+ <=> L-Glutamine + 2-Oxoglutarate + NADPH + H+ (R00114, EC 1.4.1.13). Catalysed by glutamate synthase (NADPH) large chain: VVMO6_02552, VVMO6_02554; glutamate synthase (NADPH) small chain: VVMO6_02553, VVMO6_02555.
L-Glutamate <=> 2-Oxoglutarate. L-Glutamate + NAD+ + H2O <=> 2-Oxoglutarate + Ammonia + NADH + H+ (R00243, EC 1.4.1.2). Catalysed by glutamate dehydrogenase: VVMO6_01541.
2-Oxoglutarate <=> Succinyl-CoA. 2-Oxoglutarate + CoA + NAD+ <=> Succinyl-CoA + CO2 + NADH + H+ (R08549, EC 1.2.1.105). Catalysed by 2-oxoglutarate dehydrogenase E1 component: VVMO6_02195; dihydrolipoyl dehydrogenase: VVMO6_00534; 2-oxoglutarate dehydrogenase E2 component (dihydrolipoamide succinyltransferase): VVMO6_02194.
L-Glutamate <=> L-Glutamyl-tRNA(Glu). tRNA(Glu) + L-Glutamate + ATP <=> L-Glutamyl-tRNA(Glu) + Diphosphate + AMP (R05578, EC 6.1.1.17). Catalysed by glutamyl-tRNA synthetase: VVMO6_02276.
L-Glutamyl-tRNA(Glu) <=> (S)-4-Amino-5-oxopentanoate. L-Glutamyl-tRNA(Glu) + NADPH + H+ <=> (S)-4-Amino-5-oxopentanoate + tRNA(Glu) + NADP+ (R04109, EC 1.2.1.70). Catalysed by glutamyl-tRNA reductase: VVMO6_02294.
(S)-4-Amino-5-oxopentanoate <=> 5-Aminolevulinate. 5-Aminolevulinate <=> (S)-4-Amino-5-oxopentanoate (R02272, EC 5.4.3.8). Catalysed by glutamate-1-semialdehyde 2,1-aminomutase: VVMO6_00575.
5-Aminolevulinate <=> Porphobilinogen. 2 5-Aminolevulinate <=> Porphobilinogen + 2 H2O (R00036, EC 4.2.1.24). Catalysed by porphobilinogen synthase: VVMO6_02896.
Porphobilinogen <=> Hydroxymethylbilane. 4 Porphobilinogen + H2O <=> Hydroxymethylbilane + 4 Ammonia (R00084, EC 2.5.1.61). Catalysed by hydroxymethylbilane synthase: VVMO6_00098.
Hydroxymethylbilane <=> Uroporphyrinogen III. Hydroxymethylbilane <=> Uroporphyrinogen III + H2O (R03165, EC 4.2.1.75). Catalysed by uroporphyrinogen-III synthase: VVMO6_00097.
Uroporphyrinogen III <=> Precorrin 2. 2 S-Adenosyl-L-methionine + Uroporphyrinogen III <=> 2 S-Adenosyl-L-homocysteine + Precorrin 2 (R03194, EC 2.1.1.107). Catalysed by uroporphyrin-III C-methyltransferase: VVMO6_02721, VVMO6_03844, VVMO6_03873; uroporphyrin-III C-methyltransferase: VVMO6_00096.
Isocitrate <=> Glyoxylate. Isocitrate <=> Succinate + Glyoxylate (R00479, EC 4.1.3.1). Catalysed by isocitrate/methylisocitrate lyase: VVMO6_02452.
3-Phospho-D-glycerate <=> 3-Phosphonooxypyruvate. 3-Phospho-D-glycerate + NAD+ <=> 3-Phosphonooxypyruvate + NADH + H+ (R01513, EC 1.1.1.95). Catalysed by D-3-phosphoglycerate dehydrogenase / 2-oxoglutarate reductase: VVMO6_00454, VVMO6_04368.
Glycerone phosphate <=> Methylglyoxal. Glycerone phosphate <=> Methylglyoxal + Orthophosphate (R01016, EC 4.2.3.3). Catalysed by methylglyoxal synthase: VVMO6_03619.
D-Ribose 5-phosphate <=> 5-Phospho-alpha-D-ribose 1-diphosphate. ATP + D-Ribose 5-phosphate <=> AMP + 5-Phospho-alpha-D-ribose 1-diphosphate (R01049, EC 2.7.6.1). Catalysed by ribose-phosphate pyrophosphokinase: VVMO6_02297.
Glutaconyl-1-CoA <=> Crotonoyl-CoA. Glutaconyl-1-CoA <=> Crotonoyl-CoA + CO2 (R03028, EC 1.3.8.6, 7.2.4.5). Catalysed by carboxybiotin decarboxylase: VVMO6_00507.
L-Serine <=> O-Acetyl-L-serine. L-Serine + Acetyl-CoA <=> O-Acetyl-L-serine + CoA (R00586, EC 2.3.1.30). Catalysed by serine O-acetyltransferase: VVMO6_00225.
Hydrogen sulfide + O-Acetyl-L-serine <=> Acetate + L-Cysteine. O-Acetyl-L-serine + Hydrogen sulfide <=> L-Cysteine + Acetate (R00897, EC 2.5.1.47). Catalysed by cysteine synthase: VVMO6_02096, VVMO6_02247.
L-Serine <=> 5,10-Methylenetetrahydromethanopterin. L-Serine + 5,6,7,8-Tetrahydromethanopterin <=> 5,10-Methylenetetrahydromethanopterin + Glycine + H2O (R09099, EC 2.1.2.1). Catalysed by glycine hydroxymethyltransferase: VVMO6_02320, VVMO6_03687.
2-Phospho-D-glycerate <=> 3-Phospho-D-glycerate (R01518, EC 5.4.2.12). Catalysed by 2,3-bisphosphoglycerate-independent phosphoglycerate mutase: VVMO6_00230.
alpha-D-Glucose 6-phosphate <=> beta-D-Fructose 6-phosphate (R02740, EC 5.3.1.9). Catalysed by glucose-6-phosphate isomerase: VVMO6_00338.
Homogentisate <=> 4-Maleylacetoacetate. Homogentisate + Oxygen <=> 4-Maleylacetoacetate (R02519, EC 1.13.11.5). Catalysed by homogentisate 1,2-dioxygenase: VVMO6_01722.
4-Maleylacetoacetate <=> 4-Fumarylacetoacetate (R03181, EC 5.2.1.2). Catalysed by maleylacetoacetate isomerase: VVMO6_01720.
4-Hydroxybenzoate <=> Phenol. 4-Hydroxybenzoate <=> Phenol + CO2 (R01238, EC 4.1.1.61). Catalysed by flavin prenyltransferase: VVMO6_02699.
Formate <=> CO2. Formate + NAD+ <=> H+ + CO2 + NADH (R00519, EC 1.17.1.9). Catalysed by formate dehydrogenase major subunit: VVMO6_01495, VVMO6_03161; formate dehydrogenase iron-sulfur subunit: VVMO6_01496; formate dehydrogenase subunit gamma: VVMO6_01497.
S-(Hydroxymethyl)glutathione <=> S-Formylglutathione. S-(Hydroxymethyl)glutathione + NAD+ <=> S-Formylglutathione + NADH + H+ (R06983, EC 1.1.1.284). Catalysed by S-(hydroxymethyl)glutathione dehydrogenase / alcohol dehydrogenase: VVMO6_02378.
S-Formylglutathione <=> Formate. S-Formylglutathione + H2O <=> Formate + Glutathione (R00527, EC 3.1.2.12). Catalysed by S-formylglutathione hydrolase: VVMO6_02379.
D-Gluconic acid <=> 6-Phospho-D-gluconate. ATP + D-Gluconic acid <=> ADP + 6-Phospho-D-gluconate (R01737, EC 2.7.1.12). Catalysed by gluconokinase: VVMO6_00077.
2-Dehydro-3-deoxy-D-gluconate <=> (4S)-4,6-Dihydroxy-2,5-dioxohexanoate. 2-Dehydro-3-deoxy-D-gluconate + NAD+ <=> (4S)-4,6-Dihydroxy-2,5-dioxohexanoate + NADH + H+ (R01542, EC 1.1.1.127). Catalysed by 2-dehydro-3-deoxy-D-gluconate 5-dehydrogenase: VVMO6_04306, VVMO6_04484.
L-Aspartate 4-semialdehyde <=> (2S,4S)-4-Hydroxy-2,3,4,5-tetrahydrodipicolinate. L-Aspartate 4-semialdehyde + Pyruvate <=> (2S,4S)-4-Hydroxy-2,3,4,5-tetrahydrodipicolinate + H2O (R10147, EC 4.3.3.7). Catalysed by 4-hydroxy-tetrahydrodipicolinate synthase: VVMO6_00796.
3-Hydroxypimeloyl-CoA <=> 3-Oxopimeloyl-CoA. 3-Hydroxypimeloyl-CoA + NAD+ <=> 3-Oxopimeloyl-CoA + NADH + H+ (R05305, EC 1.1.1.35). Catalysed by 3-hydroxyacyl-CoA dehydrogenase / enoyl-CoA hydratase / 3-hydroxybutyryl-CoA epimerase: VVMO6_00859; 3-hydroxyacyl-CoA dehydrogenase / enoyl-CoA hydratase / 3-hydroxybutyryl-CoA epimerase / enoyl-CoA isomerase: VVMO6_02953.
3-Oxopimeloyl-CoA <=> Glutaryl-CoA. 3-Oxopimeloyl-CoA + CoA <=> Glutaryl-CoA + Acetyl-CoA (R05586, EC 2.3.1.16). Catalysed by acetyl-CoA acyltransferase: VVMO6_00858, VVMO6_02954.
Ammonia <=> L-Glutamine. ATP + L-Glutamate + Ammonia <=> ADP + Orthophosphate + L-Glutamine (R00253, EC 6.3.1.2). Catalysed by glutamine synthetase: VVMO6_02883.
3'-Phosphoadenylyl sulfate <=> Adenylyl sulfate. 3'-Phosphoadenylyl sulfate + H2O <=> Adenylyl sulfate + Orthophosphate (R00508, EC 3.1.3.7). Catalysed by 3'(2'), 5'-bisphosphate nucleotidase: VVMO6_02860.
O-Succinyl-L-homoserine + Hydrogen sulfide <=> L-Homocysteine + Succinate (R01288, EC 2.5.1.48). Catalysed by cystathionine gamma-synthase: VVMO6_00305.
Thiosulfate <=> Sulfite. Thiosulfate + Cyanide ion <=> Sulfite + Thiocyanate (R01931, EC 2.8.1.1). Catalysed by thiosulfate/3-mercaptopyruvate sulfurtransferase: VVMO6_04009; thiosulfate sulfurtransferase: VVMO6_00133.
D-Glucose 1-phosphate <=> UDP-glucose. UTP + D-Glucose 1-phosphate <=> Diphosphate + UDP-glucose (R00289, EC 2.7.7.9). Catalysed by UTP--glucose-1-phosphate uridylyltransferase: VVMO6_00358.
UDP-glucose <=> UDP-glucuronate. UDP-glucose + H2O + 2 NAD+ <=> UDP-glucuronate + 2 NADH + 2 H+ (R00286, EC 1.1.1.22). Catalysed by UDPglucose 6-dehydrogenase: VVMO6_02763.
O-Phospho-L-serine <=> L-Serine. O-Phospho-L-serine + H2O <=> L-Serine + Orthophosphate (R00582, EC 3.1.3.3). Catalysed by phosphoserine phosphatase: VVMO6_00627.
(R)-Lactate <=> Pyruvate. (R)-Lactate + NAD+ <=> Pyruvate + NADH + H+ (R00704, EC 1.1.1.28). Catalysed by D-lactate dehydrogenase: VVMO6_01074.
Ethanol <=> Acetaldehyde. Ethanol + NAD+ <=> Acetaldehyde + NADH + H+ (R00754, EC 1.1.1.1). Catalysed by S-(hydroxymethyl)glutathione dehydrogenase / alcohol dehydrogenase: VVMO6_02378; acetaldehyde dehydrogenase / alcohol dehydrogenase: VVMO6_02043; alcohol dehydrogenase: VVMO6_03472.
D-Fructose 1-phosphate <=> Glycerone phosphate. D-Fructose 1-phosphate <=> Glycerone phosphate + D-Glyceraldehyde (R02568, EC 4.1.2.13). Catalysed by fructose-bisphosphate aldolase, class II: VVMO6_00449.
alpha-D-Glucose <=> beta-D-Glucose (R01602, EC 5.1.3.3). Catalysed by aldose 1-epimerase: VVMO6_00666.
D-Glucose 1-phosphate <=> alpha-D-Glucose 6-phosphate (R00959, EC 5.4.2.2). Catalysed by phosphoglucomutase: VVMO6_02207.
Butanal <=> Butanoyl-CoA. Butanal + CoA + NAD+ <=> Butanoyl-CoA + NADH + H+ (R01172, EC 1.2.1.10). Catalysed by acetaldehyde dehydrogenase / alcohol dehydrogenase: VVMO6_02043.
Butanoyl-CoA <=> Crotonoyl-CoA. Butanoyl-CoA + NAD+ <=> Crotonoyl-CoA + NADH + H+ (R01171, EC 1.3.1.44). Catalysed by enoyl-[acyl-carrier protein] reductase / trans-2-enoyl-CoA reductase (NAD+): VVMO6_01780, VVMO6_03758.
D-Glucuronate <=> D-Fructuronate (R01482, EC 5.3.1.12). Catalysed by glucuronate isomerase: VVMO6_04462.
Pyridoxamine <=> Pyridoxal. Pyridoxamine + H2O + Oxygen <=> Pyridoxal + Ammonia + Hydrogen peroxide (R01710, EC 1.4.3.5). Catalysed by pyridoxamine 5'-phosphate oxidase: VVMO6_04513.
Pyridoxine <=> Pyridoxal. Pyridoxine + Oxygen <=> Pyridoxal + Hydrogen peroxide (R01711, EC 1.4.3.5). Catalysed by pyridoxamine 5'-phosphate oxidase: VVMO6_04513.
L-Homoserine <=> O-Phospho-L-homoserine. ATP + L-Homoserine <=> ADP + O-Phospho-L-homoserine (R01771, EC 2.7.1.39). Catalysed by homoserine kinase: VVMO6_02541.
O-Phospho-L-homoserine <=> L-Threonine. O-Phospho-L-homoserine + H2O <=> L-Threonine + Orthophosphate (R01466, EC 4.2.3.1). Catalysed by threonine synthase: VVMO6_02540.
L-Threonine <=> Glycine. L-Threonine <=> Glycine + Acetaldehyde (R00751, EC 4.1.2.48). Catalysed by threonine aldolase: VVMO6_03503.
L-Homoserine <=> L-Aspartate 4-semialdehyde. L-Homoserine + NAD+ <=> L-Aspartate 4-semialdehyde + NADH + H+ (R01773, EC 1.1.1.3). Catalysed by bifunctional aspartokinase / homoserine dehydrogenase 1: VVMO6_02542; bifunctional aspartokinase / homoserine dehydrogenase 2: VVMO6_00306.
L-Homoserine <=> L-Aspartate 4-semialdehyde. L-Homoserine + NADP+ <=> L-Aspartate 4-semialdehyde + NADPH + H+ (R01775, EC 1.1.1.3). Catalysed by bifunctional aspartokinase / homoserine dehydrogenase 1: VVMO6_02542; bifunctional aspartokinase / homoserine dehydrogenase 2: VVMO6_00306.
L-Homoserine <=> O-Succinyl-L-homoserine. Succinyl-CoA + L-Homoserine <=> CoA + O-Succinyl-L-homoserine (R01777, EC 2.3.1.46). Catalysed by homoserine O-succinyltransferase/O-acetyltransferase: VVMO6_01726.
Pectate <=> 4-(4-Deoxy-alpha-D-gluc-4-enuronosyl)-D-galacturonate. Pectate <=> 4-(4-Deoxy-alpha-D-gluc-4-enuronosyl)-D-galacturonate + Pectate (R02361, EC 4.2.2.9). Catalysed by pectate disaccharide-lyase: VVMO6_04295; pectate disaccharide-lyase: VVMO6_04291.
4-(4-Deoxy-alpha-D-gluc-4-enuronosyl)-D-galacturonate <=> 5-Dehydro-4-deoxy-D-glucuronate. 4-(4-Deoxy-alpha-D-gluc-4-enuronosyl)-D-galacturonate <=> 2 5-Dehydro-4-deoxy-D-glucuronate (R04382, EC 4.2.2.6). Catalysed by oligogalacturonide lyase: VVMO6_04289.
(S)-Lactate <=> Pyruvate. (S)-Lactate + NAD+ <=> Pyruvate + NADH + H+ (R00703, EC 1.1.1.27). Catalysed by L-lactate dehydrogenase: VVMO6_03234.
D-Mannonate <=> D-Fructuronate. D-Mannonate + NAD+ <=> D-Fructuronate + NADH + H+ (R02454, EC 1.1.1.57). Catalysed by fructuronate reductase: VVMO6_04461.
Trimethylamine N-oxide <=> Trimethylamine. Trimethylamine + 2 Ferricytochrome c + H2O <=> Trimethylamine N-oxide + 2 Ferrocytochrome c + 2 H+ (R02560, EC 1.7.2.3). Catalysed by trimethylamine-N-oxide reductase (cytochrome c): VVMO6_01839.
N-Succinyl-LL-2,6-diaminoheptanedioate <=> LL-2,6-Diaminoheptanedioate. N-Succinyl-LL-2,6-diaminoheptanedioate + H2O <=> Succinate + LL-2,6-Diaminoheptanedioate (R02734, EC 3.5.1.18). Catalysed by succinyl-diaminopimelate desuccinylase: VVMO6_00800.
LL-2,6-Diaminoheptanedioate <=> meso-2,6-Diaminoheptanedioate (R02735, EC 5.1.1.7). Catalysed by diaminopimelate epimerase: VVMO6_00103.
meso-2,6-Diaminoheptanedioate <=> L-Lysine. meso-2,6-Diaminoheptanedioate <=> L-Lysine + CO2 (R00451, EC 4.1.1.20). Catalysed by diaminopimelate decarboxylase: VVMO6_00102.
L-Fucose <=> L-Fuculose (R03163, EC 5.3.1.25, 5.3.1.3). Catalysed by L-fucose/D-arabinose isomerase: VVMO6_01069.
L-Fuculose <=> L-Fuculose 1-phosphate. ATP + L-Fuculose <=> ADP + L-Fuculose 1-phosphate (R03241, EC 2.7.1.51). Catalysed by L-fuculokinase: VVMO6_01070.
L-Fuculose 1-phosphate <=> (S)-Lactaldehyde + Glycerone phosphate. L-Fuculose 1-phosphate <=> Glycerone phosphate + (S)-Lactaldehyde (R02262, EC 4.1.2.17). Catalysed by L-fuculose-phosphate aldolase: VVMO6_01072.
D-Fructose <=> D-Fructose 1-phosphate. Protein N(pi)-phospho-L-histidine + D-Fructose <=> Protein histidine + D-Fructose 1-phosphate (R03232, EC 2.7.1.202). Catalysed by fructose PTS system EIIA component: VVMO6_03158; fructose PTS system EIIB component: VVMO6_03153; fructose PTS system EIIBC or EIIC component: VVMO6_03697.
3-Hydroxy-3-(4-methylpent-3-en-1-yl)glutaryl-CoA <=> 7-Methyl-3-oxo-6-octenoyl-CoA. 3-Hydroxy-3-(4-methylpent-3-en-1-yl)glutaryl-CoA <=> 7-Methyl-3-oxo-6-octenoyl-CoA + Acetate (R08090, EC 4.1.3.4). Catalysed by hydroxymethylglutaryl-CoA lyase: VVMO6_03964.
7-Methyl-3-oxo-6-octenoyl-CoA <=> 5-Methylhex-4-enoyl-CoA + Acetyl-CoA. 7-Methyl-3-oxo-6-octenoyl-CoA + CoA <=> 5-Methylhex-4-enoyl-CoA + Acetyl-CoA (R08091, EC 2.3.1.16). Catalysed by acetyl-CoA acyltransferase: VVMO6_00858, VVMO6_02954.
(2E)-5-Methylhexa-2,4-dienoyl-CoA <=> 3-Hydroxy-5-methylhex-4-enoyl-CoA. (2E)-5-Methylhexa-2,4-dienoyl-CoA + H2O <=> 3-Hydroxy-5-methylhex-4-enoyl-CoA (R08093, EC 4.2.1.17). Catalysed by 3-hydroxyacyl-CoA dehydrogenase / enoyl-CoA hydratase / 3-hydroxybutyryl-CoA epimerase: VVMO6_00859; 3-hydroxyacyl-CoA dehydrogenase / enoyl-CoA hydratase / 3-hydroxybutyryl-CoA epimerase / enoyl-CoA isomerase: VVMO6_02953.
3-Hydroxy-5-methylhex-4-enoyl-CoA <=> 5-Methyl-3-oxo-4-hexenoyl-CoA. 3-Hydroxy-5-methylhex-4-enoyl-CoA + NAD+ <=> 5-Methyl-3-oxo-4-hexenoyl-CoA + NADH + H+ (R08094, EC 1.1.1.35). Catalysed by 3-hydroxyacyl-CoA dehydrogenase / enoyl-CoA hydratase / 3-hydroxybutyryl-CoA epimerase: VVMO6_00859; 3-hydroxyacyl-CoA dehydrogenase / enoyl-CoA hydratase / 3-hydroxybutyryl-CoA epimerase / enoyl-CoA isomerase: VVMO6_02953.
5-Methyl-3-oxo-4-hexenoyl-CoA <=> 3-Methylcrotonyl-CoA. 5-Methyl-3-oxo-4-hexenoyl-CoA + CoA <=> 3-Methylcrotonyl-CoA + Acetyl-CoA (R08095, EC 2.3.1.16). Catalysed by acetyl-CoA acyltransferase: VVMO6_00858, VVMO6_02954.
2-Aminoethylphosphonate <=> Phosphonoacetaldehyde. 2-Aminoethylphosphonate + Pyruvate <=> Phosphonoacetaldehyde + L-Alanine (R04152, EC 2.6.1.37). Catalysed by 2-aminoethylphosphonate-pyruvate transaminase: VVMO6_03431.
O-Phospho-L-serine <=> 3-Phosphonooxypyruvate. O-Phospho-L-serine + 2-Oxoglutarate <=> 3-Phosphonooxypyruvate + L-Glutamate (R04173, EC 2.6.1.52). Catalysed by phosphoserine aminotransferase: VVMO6_01765.
2,3,4,5-Tetrahydrodipicolinate <=> (2S,4S)-4-Hydroxy-2,3,4,5-tetrahydrodipicolinate. 2,3,4,5-Tetrahydrodipicolinate + NAD+ + H2O <=> (2S,4S)-4-Hydroxy-2,3,4,5-tetrahydrodipicolinate + NADH + H+ (R04198, EC 1.17.1.8). Catalysed by 4-hydroxy-tetrahydrodipicolinate reductase: VVMO6_02566.
2,3,4,5-Tetrahydrodipicolinate <=> (2S,4S)-4-Hydroxy-2,3,4,5-tetrahydrodipicolinate. 2,3,4,5-Tetrahydrodipicolinate + NADP+ + H2O <=> (2S,4S)-4-Hydroxy-2,3,4,5-tetrahydrodipicolinate + NADPH + H+ (R04199, EC 1.17.1.8). Catalysed by 4-hydroxy-tetrahydrodipicolinate reductase: VVMO6_02566.
Protoanemonin <=> cis-Acetylacrylate. Protoanemonin + H2O <=> cis-Acetylacrylate (R05510, EC 3.1.1.45). Catalysed by carboxymethylenebutenolidase: VVMO6_03871.
2,3,4,5-Tetrahydrodipicolinate <=> N-Succinyl-2-L-amino-6-oxoheptanedioate. Succinyl-CoA + 2,3,4,5-Tetrahydrodipicolinate + H2O <=> CoA + N-Succinyl-2-L-amino-6-oxoheptanedioate (R04365, EC 2.3.1.117). Catalysed by 2,3,4,5-tetrahydropyridine-2,6-dicarboxylate N-succinyltransferase: VVMO6_00680.
N-Succinyl-LL-2,6-diaminoheptanedioate <=> N-Succinyl-2-L-amino-6-oxoheptanedioate. N-Succinyl-LL-2,6-diaminoheptanedioate + 2-Oxoglutarate <=> N-Succinyl-2-L-amino-6-oxoheptanedioate + L-Glutamate (R04475, EC 2.6.1.17). Catalysed by acetylornithine/N-succinyldiaminopimelate aminotransferase: VVMO6_00258.
cis-4-Carboxymethylenebut-2-en-4-olide <=> 2-Maleylacetate. cis-4-Carboxymethylenebut-2-en-4-olide + H2O <=> 2-Maleylacetate (R03893, EC 3.1.1.45). Catalysed by carboxymethylenebutenolidase: VVMO6_03871.
trans-3-Chloro-2-propene-1-ol <=> trans-3-Chloroallyl aldehyde. trans-3-Chloro-2-propene-1-ol + NAD+ <=> trans-3-Chloroallyl aldehyde + NADH + H+ (R05233, EC 1.1.1.1). Catalysed by S-(hydroxymethyl)glutathione dehydrogenase / alcohol dehydrogenase: VVMO6_02378; acetaldehyde dehydrogenase / alcohol dehydrogenase: VVMO6_02043; alcohol dehydrogenase: VVMO6_03472.
cis-3-Chloro-2-propene-1-ol <=> cis-3-Chloroallyl aldehyde. cis-3-Chloro-2-propene-1-ol + NAD+ <=> cis-3-Chloroallyl aldehyde + NADH + H+ (R05234, EC 1.1.1.1). Catalysed by S-(hydroxymethyl)glutathione dehydrogenase / alcohol dehydrogenase: VVMO6_02378; acetaldehyde dehydrogenase / alcohol dehydrogenase: VVMO6_02043; alcohol dehydrogenase: VVMO6_03472.
Benzoylacetyl-CoA <=> Benzoyl-CoA. Benzoylacetyl-CoA + CoA <=> Benzoyl-CoA + Acetyl-CoA (R05506, EC 2.3.1.16). Catalysed by acetyl-CoA acyltransferase: VVMO6_00858, VVMO6_02954.
cis-2-Chloro-4-carboxymethylenebut-2-en-1,4-olide <=> 2-Chloromaleylacetate. cis-2-Chloro-4-carboxymethylenebut-2-en-1,4-olide + H2O <=> 2-Chloromaleylacetate (R05511, EC 3.1.1.45). Catalysed by carboxymethylenebutenolidase: VVMO6_03871.
trans-4-Carboxymethylenebut-2-en-4-olide <=> 2-Maleylacetate. trans-4-Carboxymethylenebut-2-en-4-olide + H2O <=> 2-Maleylacetate (R06838, EC 3.1.1.45). Catalysed by carboxymethylenebutenolidase: VVMO6_03871.
D-Mannonate <=> 2-Dehydro-3-deoxy-D-gluconate. D-Mannonate <=> 2-Dehydro-3-deoxy-D-gluconate + H2O (R05606, EC 4.2.1.8). Catalysed by mannonate dehydratase: VVMO6_04456.
2,5-Dichloro-carboxymethylenebut-2-en-4-olide <=> 2,5-Dichloro-4-oxohex-2-enedioate. 2,5-Dichloro-carboxymethylenebut-2-en-4-olide + H2O <=> 2,5-Dichloro-4-oxohex-2-enedioate (R06835, EC 3.1.1.45). Catalysed by carboxymethylenebutenolidase: VVMO6_03871.
1-Hydroxymethylnaphthalene <=> 1-Naphthaldehyde. 1-Hydroxymethylnaphthalene + NAD+ <=> 1-Naphthaldehyde + NADH + H+ (R06917, EC 1.1.1.1). Catalysed by S-(hydroxymethyl)glutathione dehydrogenase / alcohol dehydrogenase: VVMO6_02378; acetaldehyde dehydrogenase / alcohol dehydrogenase: VVMO6_02043; alcohol dehydrogenase: VVMO6_03472.
(2-Naphthyl)methanol <=> 2-Naphthaldehyde. (2-Naphthyl)methanol + NAD+ <=> 2-Naphthaldehyde + NADH + H+ (R06927, EC 1.1.1.1). Catalysed by S-(hydroxymethyl)glutathione dehydrogenase / alcohol dehydrogenase: VVMO6_02378; acetaldehyde dehydrogenase / alcohol dehydrogenase: VVMO6_02043; alcohol dehydrogenase: VVMO6_03472.
Trinitrotoluene <=> 4-Hydroxylamino-2,6-dinitrotoluene. Trinitrotoluene + 2 NADPH + 2 H+ <=> 4-Hydroxylamino-2,6-dinitrotoluene + 2 NADP+ + H2O (R08014, EC 1.-.-.-). Catalysed by nitroreductase / dihydropteridine reductase: VVMO6_04359.
Trinitrotoluene <=> 4-Hydroxylamino-2,6-dinitrotoluene. Trinitrotoluene + 2 NADH + 2 H+ <=> 4-Hydroxylamino-2,6-dinitrotoluene + 2 NAD+ + H2O (R08017, EC 1.-.-.-). Catalysed by nitroreductase / dihydropteridine reductase: VVMO6_04359.
Trinitrotoluene <=> 2-Hydroxylamino-4,6-dinitrotoluene. Trinitrotoluene + 2 NADH + 2 H+ <=> 2-Hydroxylamino-4,6-dinitrotoluene + 2 NAD+ + H2O (R08042, EC 1.-.-.-). Catalysed by nitroreductase / dihydropteridine reductase: VVMO6_04359.
5-Fluoromuconolactone <=> 2-Maleylacetate. 5-Fluoromuconolactone + H2O <=> 2-Maleylacetate + Hydrofluoric acid (R08120, EC 3.1.1.45). Catalysed by carboxymethylenebutenolidase: VVMO6_03871.
4-Fluoromuconolactone <=> 2-Maleylacetate. 4-Fluoromuconolactone + H2O <=> 2-Maleylacetate + Hydrofluoric acid (R08121, EC 3.1.1.45). Catalysed by carboxymethylenebutenolidase: VVMO6_03871.
2,3,5-Trichlorodienelactone <=> 2,3,5-Trichloromaleylacetate. 2,3,5-Trichlorodienelactone + H2O <=> 2,3,5-Trichloromaleylacetate (R09136, EC 3.1.1.45). Catalysed by carboxymethylenebutenolidase: VVMO6_03871.
3-Chloro-2-methyldienelactone <=> 3-Chloro-2-methylmaleylacetate. 3-Chloro-2-methyldienelactone + H2O <=> 3-Chloro-2-methylmaleylacetate (R09220, EC 3.1.1.45). Catalysed by carboxymethylenebutenolidase: VVMO6_03871.
2-Chloro-5-methyl-cis-dienelactone <=> 2-Chloro-5-methylmaleylacetate. 2-Chloro-5-methyl-cis-dienelactone + H2O <=> 2-Chloro-5-methylmaleylacetate (R09222, EC 3.1.1.45). Catalysed by carboxymethylenebutenolidase: VVMO6_03871.
3,24-Dioxocholest-4-en-26-oyl-CoA <=> 3-Oxochol-4-en-24-oyl-CoA. 3,24-Dioxocholest-4-en-26-oyl-CoA + CoA <=> 3-Oxochol-4-en-24-oyl-CoA + Propanoyl-CoA (R13467, EC 2.3.1.16). Catalysed by acetyl-CoA acyltransferase: VVMO6_00858, VVMO6_02954.
3,22-Dioxochol-4-en-24-oyl-CoA <=> 3-Oxopregnene-20-carboxyl-CoA. 3,22-Dioxochol-4-en-24-oyl-CoA + CoA <=> 3-Oxopregnene-20-carboxyl-CoA + Acetyl-CoA (R13471, EC 2.3.1.16). Catalysed by acetyl-CoA acyltransferase: VVMO6_00858, VVMO6_02954.
3-[(3aS,4S,5R,7aS)-5-Hydroxy-7a-methyl-1-oxooctahydro-1H-inden-4-yl]-3-oxopropanoyl-CoA <=> (3aS,4S,5R,7aS)-5-Hydroxy-7a-methyl-1-oxooctahydro-1H-indene-4-carboxyl-CoA + Acetyl-CoA. 3-[(3aS,4S,5R,7aS)-5-Hydroxy-7a-methyl-1-oxooctahydro-1H-inden-4-yl]-3-oxopropanoyl-CoA + CoA <=> (3aS,4S,5R,7aS)-5-Hydroxy-7a-methyl-1-oxooctahydro-1H-indene-4-carboxyl-CoA + Acetyl-CoA (R13479, EC 2.3.1.16). Catalysed by acetyl-CoA acyltransferase: VVMO6_00858, VVMO6_02954.
9-Carboxy-6-methyl-3,7-dioxononanoyl-CoA <=> 7-Carboxy-4-methyl-5-oxoheptanoyl-CoA. 9-Carboxy-6-methyl-3,7-dioxononanoyl-CoA + CoA <=> 7-Carboxy-4-methyl-5-oxoheptanoyl-CoA + Acetyl-CoA (R13483, EC 2.3.1.16). Catalysed by acetyl-CoA acyltransferase: VVMO6_00858, VVMO6_02954.

[Other genes on the map]
VVMO6_01071: L-fucose mutarotase [K02431; EC 5.1.3.29]
VVMO6_01840: cytochrome c-type protein NapC [K03532]
VVMO6_01007: functional role page for Chaperone protein TorD [K03533]
VVMO6_04304: putative pectin degradation protein [K26933; EC 4.2.99.25]

Name of this pathway: Microbial metabolism in diverse environments - Vibrio vulnificus MO6-24/O
KEGG pathway vvm01120

[Modules complete in this genome]
Pentose phosphate pathway (Pentose phosphate cycle) (M00004)
Pentose phosphate pathway, oxidative phase, glucose-6P => ribulose-5P (M00006)
Pentose phosphate pathway, non-oxidative phase, fructose-6P => ribose-5P (M00007)
Entner-Doudoroff pathway, glucose-6P => glyceraldehyde-3P + pyruvate (M00008)
Assimilatory sulfate reduction, sulfate => H2S (M00176)
Ascorbate degradation, ascorbate => D-xylulose-5P (M00550)
Dissimilatory nitrate reduction, nitrate => ammonia (M00530)
Phosphate acetyltransferase-acetate kinase pathway, acetyl-CoA => acetate (M00579)
CAM (Crassulacean acid metabolism), dark (M00168)
Methylcitrate cycle (M00982)

[Related pathways]
Glycolysis / Gluconeogenesis; Citrate cycle (TCA cycle); Pentose phosphate pathway; Pentose and glucuronate interconversions; Fructose and mannose metabolism; Ascorbate and aldarate metabolism; Purine metabolism; Glycine, serine and threonine metabolism; Lysine biosynthesis; Lysine degradation; Tyrosine metabolism; Phenylalanine metabolism; Chlorocyclohexane and chlorobenzene degradation; Benzoate degradation; Fluorobenzoate degradation; Phosphonate and phosphinate metabolism; Inositol phosphate metabolism; Pyruvate metabolism; Toluene degradation; Chloroalkane and chloroalkene degradation; Naphthalene degradation; Glyoxylate and dicarboxylate metabolism; Nitrotoluene degradation; Styrene degradation; Methane metabolism; Carbon fixation by Calvin cycle; Other carbon fixation pathways; Vitamin B6 metabolism; Nicotinate and nicotinamide metabolism; Pinene, camphor and geraniol degradation; Nitrogen metabolism; Sulfur metabolism; Caprolactam degradation; Steroid degradation
